SRR22360828_bin.6 (ParkinsonLab/Chicken_microbiome): stearate biosynthesis II (bacteria and plants)
Organism: an organism or community that the file does not name
96 reactions and 4 genes.

reaction | equation | compartment | EC | gene rule | PMID
rxn00873_c0: Butanoate:CoA ligase (AMP-forming) | ATP + CoA + Butyrate => PPi + H+ + AMP + Butyryl-CoA | cytosol | 6.2.1.3 | - | -
rxn00947_c0: Palmitate:CoA ligase (AMP-forming) | ATP + CoA + Palmitate => PPi + H+ + AMP + Palmitoyl-CoA | cytosol | 6.2.1.3 | - | -
rxn05247_c0: FACOAL140(ISO) | ATP + CoA + fa1 => PPi + AMP + fa1coa | cytosol | 6.2.1.3 | - | -
rxn05248_c0: FACOAL150(anteiso) | ATP + CoA + fa4 => PPi + AMP + fa4coa | cytosol | 6.2.1.3 | - | -
rxn05249_c0: FACOAL150(ISO) | ATP + CoA + fa3 => PPi + AMP + fa3coa | cytosol | 6.2.1.3 | - | -
rxn05250_c0: FACOAL160(ISO) | ATP + CoA + fa6 => PPi + AMP + fa6coa | cytosol | 6.2.1.3 | - | -
rxn05251_c0: FACOAL170(anteiso) | ATP + CoA + fa12 => PPi + AMP + fa12coa | cytosol | 6.2.1.3 | - | -
rxn05252_c0: FACOAL170(ISO) | ATP + CoA + fa11 => PPi + AMP + fa11coa | cytosol | 6.2.1.3 | - | -
rxn05324_c0: Dodecanoyl-[acyl-carrier protein]:malonyl-CoA C-acyltransferase(decarboxylating, oxoacyl- and enoyl-reducing) | H+ + NADH + (2E)-Dodecenoyl-[acp] => NAD + Dodecanoyl-ACP | cytosol | 1.3.1.9 | k141_36052_391_1158 | -
rxn05345_c0: dodecanoyl-[acyl-carrier-protein]:malonyl-[acyl-carrier-protein] C-acyltransferase (decarboxylating) | H+ + Dodecanoyl-ACP + Malonyl-acyl-carrierprotein- => CO2 + 3-oxotetradecanoyl-acp + ACP | cytosol | 2.3.1.179, 2.3.1.41 | k141_48953_1227_166 or k141_65841_773_3 | -
rxn05342_c0: (3R)-3-Hydroxytetradecanoyl-[acyl-carrier-protein]:NADP+ oxidoreductase | NADP + HMA <=> H+ + NADPH + 3-oxotetradecanoyl-acp | cytosol | 1.1.1.100 | k141_75612_1238_495 | -
rxn06556_c0: Dodecanoyl-[acyl-carrier-protein] hydrolase | H2O + Dodecanoyl-ACP => H+ + ACP + ddca | cytosol | 3.1.2.14 | - | -
rxn09452_c0: acyl-coenzyme A ligase | ATP + CoA + ddca => PPi + H+ + AMP + Lauroyl-CoA | cytosol | 6.2.1.3 | - | -
rxn05329_c0: (3R)-3-Hydroxybutanoyl-[acyl-carrier-protein] hydro-lyase | (R)-3-Hydroxybutanoyl-[acyl-carrier protein] => H2O + But-2-enoyl-[acyl-carrier protein] | cytosol | 4.2.1.59, 4.2.1.58, 4.2.1.60, 4.2.1.61 | - | -
rxn05322_c0: Butyryl-[acyl-carrier protein]:malonyl-CoA C-acyltransferase(decarboxylating, oxoacyl- and enoyl-reducing) | H+ + NADH + But-2-enoyl-[acyl-carrier protein] => NAD + Butyryl-ACP | cytosol | 1.3.1.9 | k141_36052_391_1158 | -
rxn05346_c0: butyryl-[acyl-carrier protein]:malonyl-[acyl-carrier-protein] C-acyltransferase (decarboxylating) | H+ + Butyryl-ACP + Malonyl-acyl-carrierprotein- => CO2 + 3-Oxohexanoyl-[acp] + ACP | cytosol | 2.3.1.179, 2.3.1.41 | k141_48953_1227_166 or k141_65841_773_3 | -
rxn05337_c0: (3R)-3-Hydroxyhexanoyl-[acyl-carrier-protein]:NADP+ oxidoreductase | NADP + D-3-Hydroxyhexanoyl-[acp] <=> H+ + NADPH + 3-Oxohexanoyl-[acp] | cytosol | 1.1.1.100 | k141_75612_1238_495 | -
rxn07981_c0: 3-hydroxyacyl-[acyl-carrier-protein] dehydratase (n-C4:0) | (R)-3-Hydroxyacyl-[acyl-carrier protein] <=> H2O + But-2-enoyl-[acyl-carrier protein] | cytosol | 4.2.1.59, 4.2.1.58, 4.2.1.60, 4.2.1.61 | - | -
rxn05330_c0: (3R)-3-Hydroxybutanoyl-[acyl-carrier-protein] hydro-lyase | D-3-Hydroxyhexanoyl-[acp] <=> H2O + (2E)-Hexenoyl-[acp] | cytosol | 4.2.1.59, 4.2.1.58, 4.2.1.60, 4.2.1.61 | - | -
rxn05326_c0: Hexanoyl-[acyl-carrier protein]:malonyl-CoA C-acyltransferase(decarboxylating, oxoacyl- and enoyl-reducing) | H+ + NADH + (2E)-Hexenoyl-[acp] => NAD + Hexanoyl-ACP | cytosol | 1.3.1.9 | k141_36052_391_1158 | -
rxn05350_c0: hexanoyl-[acyl-carrier protein]:malonyl-[acyl-carrier-protein] C-acyltransferase (decarboxylating) | H+ + Hexanoyl-ACP + Malonyl-acyl-carrierprotein- => CO2 + 3-oxooctanoyl-acp + ACP | cytosol | 2.3.1.179, 2.3.1.41 | k141_48953_1227_166 or k141_65841_773_3 | -
rxn05341_c0: (3R)-3-Hydroxyoctanoyl-[acyl-carrier-protein]:NADP+ oxidoreductase | NADP + (R)-3-Hydroxyoctanoyl-[acyl-carrier protein] <=> H+ + NADPH + 3-oxooctanoyl-acp | cytosol | 1.1.1.100 | k141_75612_1238_495 | -
rxn05332_c0: (3R)-3-Hydroxypalmitoyl-[acyl-carrier-protein] hydro-lyase | R-3-hydroxypalmitoyl-acyl-carrierprotein- <=> H2O + (2E)-Hexadecenoyl-[acp] | cytosol | 4.2.1.59, 4.2.1.58, 4.2.1.60, 4.2.1.61 | - | -
rxn05328_c0: Hexadecanoyl-[acyl-carrier protein]:malonyl-CoA C-acyltransferase(decarboxylating, oxoacyl- and enoyl-reducing) | H+ + NADH + (2E)-Hexadecenoyl-[acp] => NAD + hexadecanoyl-acp | cytosol | 1.3.1.9 | k141_36052_391_1158 | -
rxn08392_c0: trans hexadecenoyl-[acp] reductase | H+ + NADH + (2E)-Hexadecenoyl-[acp] => NAD + Palmitoyl-ACP | cytosol | 1.3.1.9 | k141_36052_391_1158 | -
rxn08001_c0: 3-oxoacyl-[acyl-carrier-protein] synthase (n-C18:0) | H+ + Malonyl-acyl-carrierprotein- + Palmitoyl-ACP => CO2 + ACP + 3-Oxooctadecanoyl-[acyl-carrier protein] | cytosol | 2.3.1.179, 2.3.1.41 | k141_48953_1227_166 | -
rxn07992_c0: 3-oxoacyl-[acyl-carrier-protein] reductase (n-C18:0) | H+ + NADPH + 3-Oxooctadecanoyl-[acyl-carrier protein] <=> NADP + R-3-Hydroxyoctadecanoyl-acyl-carrierprotein- | cytosol | 1.1.1.100 | k141_75612_1238_495 | -
rxn07979_c0: 3-hydroxyacyl-[acyl-carrier-protein] dehydratase (n-C18:0) | R-3-Hydroxyoctadecanoyl-acyl-carrierprotein- => H2O + trans-octadec-2-enoyl-[acyl-carrier protein] | cytosol | 4.2.1.59, 4.2.1.58, 4.2.1.60, 4.2.1.61 | - | -
rxn05334_c0: (3R)-3-Hydroxybutanoyl-[acyl-carrier-protein] hydro-lyase | (R)-3-Hydroxyoctanoyl-[acyl-carrier protein] => H2O + (2E)-Octenoyl-[acp] | cytosol | 4.2.1.59, 4.2.1.58, 4.2.1.60, 4.2.1.61 | - | -
rxn05325_c0: Octanoyl-[acyl-carrier protein]:malonyl-CoA C-acyltransferase(decarboxylating, oxoacyl- and enoyl-reducing) | H+ + NADH + (2E)-Octenoyl-[acp] => NAD + Octanoyl-ACP | cytosol | 1.3.1.9 | k141_36052_391_1158 | -
rxn05343_c0: Octanoyl-[acyl-carrier protein]:malonyl-[acyl-carrier-protein] C-acyltransferase (decarboxylating) | H+ + Octanoyl-ACP + Malonyl-acyl-carrierprotein- => CO2 + 3-oxodecanoyl-acp + ACP | cytosol | 2.3.1.179, 2.3.1.41 | k141_48953_1227_166 or k141_65841_773_3 | -
rxn05338_c0: (3R)-3-Hydroxydecanoyl-[acyl-carrier-protein]:NADP+ oxidoreductase | H+ + NADPH + 3-oxodecanoyl-acp => NADP + (R)-3-Hydroxydecanoyl-[acyl-carrier protein] | cytosol | 1.1.1.100 | k141_75612_1238_495 | -
rxn05333_c0: (3R)-3-Hydroxybutanoyl-[acyl-carrier-protein] hydro-lyase | (R)-3-Hydroxydecanoyl-[acyl-carrier protein] <=> H2O + (2E)-Decenoyl-[acp] | cytosol | 4.2.1.59, 4.2.1.58, 4.2.1.60, 4.2.1.61 | - | -
rxn05327_c0: Decanoyl-[acyl-carrier protein]:malonyl-CoA C-acyltransferase(decarboxylating, oxoacyl- and enoyl-reducing) | H+ + NADH + (2E)-Decenoyl-[acp] => NAD + Decanoyl-ACP | cytosol | 1.3.1.9 | k141_36052_391_1158 | -
rxn05348_c0: Decanoyl-[acyl-carrier protein]:malonyl-[acyl-carrier-protein] C-acyltransferase (decarboxylating) | H+ + Decanoyl-ACP + Malonyl-acyl-carrierprotein- => CO2 + 3-oxododecanoyl-acp + ACP | cytosol | 2.3.1.179, 2.3.1.41 | k141_48953_1227_166 or k141_65841_773_3 | -
rxn05340_c0: (3R)-3-Hydroxydodecanoyl-[acyl-carrier-protein]:NADP+ oxidoreductase | NADP + D-3-Hydroxydodecanoyl-[acp] <=> H+ + NADPH + 3-oxododecanoyl-acp | cytosol | 1.1.1.100 | k141_75612_1238_495 | -
rxn08433_c0: fatty-acyl-ACP hydrolase | H2O + Decanoyl-ACP => H+ + ACP + Decanoate | cytosol | 3.1.2.14 | - | -
rxn09453_c0: fatty-acid--CoA ligase (decanoate), peroxisomal | ATP + CoA + Decanoate => PPi + H+ + AMP + Decanoyl-CoA | cytosol | 6.2.1.3 | - | -
rxn08438_c0: fatty-acyl-ACP hydrolase | H2O + Octanoyl-ACP => H+ + ACP + octanoate | cytosol | 3.1.2.14 | - | -
rxn09444_c0: octanoyl-CoA ligase | ATP + CoA + octanoate => PPi + H+ + AMP + Octanoyl-CoA | cytosol | 6.2.1.3 | - | -
rxn05335_c0: (3R)-3-Hydroxypalmitoyl-[acyl-carrier-protein] hydro-lyase | HMA <=> H2O + (2E)-Tetradecenoyl-[acp] | cytosol | 4.2.1.59, 4.2.1.58, 4.2.1.60, 4.2.1.61 | - | -
rxn05323_c0: Tetradecanoyl-[acyl-carrier protein]:malonyl-CoA C-acyltransferase(decarboxylating, oxoacyl- and enoyl-reducing) | H+ + NADH + (2E)-Tetradecenoyl-[acp] => NAD + Myristoyl-ACP | cytosol | 1.3.1.9 | k141_36052_391_1158 | -
rxn05344_c0: Tetradecanoyl-[acyl-carrier protein]:malonyl-[acyl-carrier-protein] C-acyltransferase (decarboxylating) | H+ + Myristoyl-ACP + Malonyl-acyl-carrierprotein- => CO2 + 3-oxohexadecanoyl-acp + ACP | cytosol | 2.3.1.179, 2.3.1.41 | k141_48953_1227_166 or k141_65841_773_3 | -
rxn05336_c0: (3R)-3-Hydroxypalmitoyl-[acyl-carrier-protein]:NADP+ oxidoreductase | NADP + R-3-hydroxypalmitoyl-acyl-carrierprotein- <=> H+ + NADPH + 3-oxohexadecanoyl-acp | cytosol | 1.1.1.100 | k141_75612_1238_495 | -
rxn08434_c0: fatty-acyl-ACP hydrolase | H2O + Myristoyl-ACP => H+ + ACP + Myristic acid | cytosol | 3.1.2.14 | - | -
rxn05736_c0: acyl-coenzyme A ligase | ATP + CoA + Myristic acid => PPi + H+ + AMP + Myristoyl-CoA | cytosol | 6.2.1.3 | - | -
rxn05339_c0: (3R)-3-Hydroxybutanoyl-[acyl-carrier protein]:NADP+ oxidoreductase | NADP + (R)-3-Hydroxybutanoyl-[acyl-carrier protein] <=> H+ + NADPH + Acetoacetyl-ACP | cytosol | 1.1.1.100 | k141_75612_1238_495 | -
rxn05994_c0: acyl-[acyl-carrier-protein]:NAD+ oxidoreductase | H+ + NADH + trans-2,3-Dehydroacyl-[acyl-carrier protein] => NAD + Acyl-[acyl-carrier protein] | cytosol | 1.3.1.9 | k141_36052_391_1158 | -
rxn06698_c0: (3R)-3-Hydroxypalmitoyl-[acyl-carrier protein] hydro-lyase | R-3-hydroxypalmitoyl-acyl-carrierprotein- <=> H2O + 2-Hexadecenoyl-[acyl-carrier protein] | cytosol | 4.2.1.59, 4.2.1.58, 4.2.1.60, 4.2.1.61 | - | -
rxn07579_c0: rxn07579 | H+ + NADH + (2E)-Octadecenoyl-[acp] => NAD + Stearoyl-[acyl-carrier protein] | cytosol | 1.3.1.9 | k141_36052_391_1158 | -
rxn34724_c0: RXN-9548 | H2O + Stearoyl-[acyl-carrier protein] => H+ + ACP + ocdca | cytosol | 3.1.2.14 | - | -
rxn09449_c0: acyl-coenzyme A ligase | ATP + CoA + ocdca => PPi + H+ + AMP + strcoa | cytosol | 6.2.1.3 | - | -
rxn07997_c0: 3-oxoacyl-[acyl-carrier-protein] synthase (n-C12:1) | H+ + Malonyl-acyl-carrierprotein- + cis-dec-3-enoyl-[acyl-carrier protein] => CO2 + ACP + 3-oxo-cis-dodec-5-enoyl-[acyl-carrier protein] | cytosol | 2.3.1.179, 2.3.1.41 | k141_48953_1227_166 | -
rxn07987_c0: 3-oxoacyl-[acyl-carrier-protein] reductase (n-C12:1) | H+ + NADPH + 3-oxo-cis-dodec-5-enoyl-[acyl-carrier protein] <=> NADP + (R)-3-hydroxy-cis-dodec-5-enoyl-[acyl-carrier protein] | cytosol | 1.1.1.100 | k141_75612_1238_495 | -
rxn07976_c0: 3-hydroxyacyl-[acyl-carrier-protein] dehydratase (n-C12:1) | (R)-3-hydroxy-cis-dodec-5-enoyl-[acyl-carrier protein] => H2O + trans-3-cis-5-dodecenoyl-[acyl-carrier protein] | cytosol | 4.2.1.59, 4.2.1.58, 4.2.1.60, 4.2.1.61 | - | -
rxn08386_c0: enoyl-[acyl-carrier-protein] reductase (NADH) (n-C12:1) | H+ + NADH + trans-3-cis-5-dodecenoyl-[acyl-carrier protein] <=> NAD + cis-dodec-5-enoyl-[acyl-carrier protein] | cytosol | 1.3.1.9 | k141_36052_391_1158 | -
rxn07998_c0: 3-oxoacyl-[acyl-carrier-protein] synthase (n-C14:1) | H+ + Malonyl-acyl-carrierprotein- + cis-dodec-5-enoyl-[acyl-carrier protein] => CO2 + ACP + 3-oxo-cis-myristol-7-eoyl-[acyl-carrier protein] | cytosol | 2.3.1.179, 2.3.1.41 | k141_48953_1227_166 | -
rxn07989_c0: 3-oxoacyl-[acyl-carrier-protein] reductase (n-C14:1) | H+ + NADPH + 3-oxo-cis-myristol-7-eoyl-[acyl-carrier protein] <=> NADP + (R)-3-hydroxy-cis-myristol-7-eoyl-[acyl-carrier protein] | cytosol | 1.1.1.100 | k141_75612_1238_495 | -
rxn07977_c0: 3-hydroxyacyl-[acyl-carrier-protein] dehydratase (n-C14:1) | (R)-3-hydroxy-cis-myristol-7-eoyl-[acyl-carrier protein] => H2O + trans-3-cis-7-myristoleoyl-[acyl-carrier protein] | cytosol | 4.2.1.59, 4.2.1.58, 4.2.1.60, 4.2.1.61 | - | -
rxn08390_c0: enoyl-[acyl-carrier-protein] reductase (NADH) (n-C14:1) | H+ + NADH + trans-3-cis-7-myristoleoyl-[acyl-carrier protein] <=> NAD + Tetradecenoyl-ACP | cytosol | 1.3.1.9 | k141_36052_391_1158 | -
rxn08000_c0: 3-oxoacyl-[acyl-carrier-protein] synthase (n-C16:1) | H+ + Malonyl-acyl-carrierprotein- + Tetradecenoyl-ACP => CO2 + ACP + 3-oxo-cis-palm-9-eoyl-[acyl-carrier protein] | cytosol | 2.3.1.179, 2.3.1.41 | k141_48953_1227_166 | -
rxn07991_c0: 3-oxoacyl-[acyl-carrier-protein] reductase (n-C16:1) | H+ + NADPH + 3-oxo-cis-palm-9-eoyl-[acyl-carrier protein] <=> NADP + (R)-3-hydroxy-cis-palm-9-eoyl-[acyl-carrier protein] | cytosol | 1.1.1.100 | k141_75612_1238_495 | -
rxn07978_c0: 3-hydroxyacyl-[acyl-carrier-protein] dehydratase (n-C16:1) | (R)-3-hydroxy-cis-palm-9-eoyl-[acyl-carrier protein] => H2O + trans-3-cis-9-palmitoleoyl-[acyl-carrier protein] | cytosol | 4.2.1.59, 4.2.1.58, 4.2.1.60, 4.2.1.61 | - | -
rxn08394_c0: enoyl-[acyl-carrier-protein] reductase (NADH) (n-C16:1) | H+ + NADH + trans-3-cis-9-palmitoleoyl-[acyl-carrier protein] <=> NAD + Hexadecenoyl-ACP | cytosol | 1.3.1.9 | k141_36052_391_1158 | -
rxn08002_c0: 3-oxoacyl-[acyl-carrier-protein] synthase (n-C18:1) | H+ + Malonyl-acyl-carrierprotein- + Hexadecenoyl-ACP => CO2 + ACP + 3-oxo-cis-vacc-11-enoyl-[acyl-carrier protein] | cytosol | 2.3.1.179, 2.3.1.41 | k141_48953_1227_166 | -
rxn07993_c0: 3-oxoacyl-[acyl-carrier-protein] reductase (n-C18:1) | H+ + NADPH + 3-oxo-cis-vacc-11-enoyl-[acyl-carrier protein] <=> NADP + (R)-3-hydroxy-cis-vacc-11-enoyl-[acyl-carrier protein] | cytosol | 1.1.1.100 | k141_75612_1238_495 | -
rxn07980_c0: 3-hydroxyacyl-[acyl-carrier-protein] dehydratase (n-C18:1) | (R)-3-hydroxy-cis-vacc-11-enoyl-[acyl-carrier protein] => H2O + trans-3-cis-11-vacceoyl-[acyl-carrier protein] | cytosol | 4.2.1.59, 4.2.1.58, 4.2.1.60, 4.2.1.61 | - | -
rxn08398_c0: enoyl-[acyl-carrier-protein] reductase (NADH) (n-C18:1) | H+ + NADH + trans-3-cis-11-vacceoyl-[acyl-carrier protein] <=> NAD + Octadecenoyl-ACP | cytosol | 1.3.1.9 | k141_36052_391_1158 | -
rxn08448_c0: fatty-acid-CoA ligase (decanoate transport via vectoral Co-A coupling) | ATP [cytosol] + CoA [cytosol] + H+ [extracellular space] + Decanoate [extracellular space] => PPi [cytosol] + 2 H+ [cytosol] + AMP [cytosol] + Decanoyl-CoA [cytosol] | several | 6.2.1.3 | - | -
rxn08449_c0: fatty-acid-CoA ligase (dodecanoate transport via vectoral Co-A coupling) | ATP [cytosol] + CoA [cytosol] + H+ [extracellular space] + ddca [extracellular space] => PPi [cytosol] + 2 H+ [cytosol] + AMP [cytosol] + Lauroyl-CoA [cytosol] | several | 6.2.1.3 | - | -
rxn08450_c0: fatty-acid-CoA ligase (tetradecanoate transport via vectoral Co-A coupling) | ATP [cytosol] + CoA [cytosol] + H+ [extracellular space] + Myristic acid [extracellular space] => PPi [cytosol] + 2 H+ [cytosol] + AMP [cytosol] + Myristoyl-CoA [cytosol] | several | 6.2.1.3 | - | -
rxn08451_c0: fatty-acid-CoA ligase (tetradecenoate transport via vectoral Co-A coupling) | ATP [cytosol] + CoA [cytosol] + H+ [extracellular space] + tetradecenoate [extracellular space] => PPi [cytosol] + H+ [cytosol] + AMP [cytosol] + Tetradecenoyl-CoA [cytosol] | several | 6.2.1.3 | - | -
rxn08452_c0: fatty-acid-CoA ligase (hexadecanoate transport via vectoral Co-A coupling) | ATP [cytosol] + CoA [cytosol] + H+ [extracellular space] + Palmitate [extracellular space] => PPi [cytosol] + 2 H+ [cytosol] + AMP [cytosol] + Palmitoyl-CoA [cytosol] | several | 6.2.1.3 | - | -
rxn08453_c0: fatty-acid-CoA ligase (hexadecenoate transport via vectoral Co-A coupling) | ATP [cytosol] + CoA [cytosol] + H+ [extracellular space] + hexadecenoate [extracellular space] => PPi [cytosol] + H+ [cytosol] + AMP [cytosol] + Hexadecenoyl-CoA [cytosol] | several | 6.2.1.3 | - | -
rxn08454_c0: fatty-acid-CoA ligase (octadecanoate transport via vectoral Co-A coupling) | ATP [cytosol] + CoA [cytosol] + H+ [extracellular space] + ocdca [extracellular space] => PPi [cytosol] + 2 H+ [cytosol] + AMP [cytosol] + strcoa [cytosol] | several | 6.2.1.3 | - | -
rxn08455_c0: fatty-acid-CoA ligase (octadecenoate transport via vectoral Co-A coupling) | ATP [cytosol] + CoA [cytosol] + H+ [extracellular space] + octadecenoate [extracellular space] => PPi [cytosol] + H+ [cytosol] + AMP [cytosol] + Octadecenoyl-CoA [cytosol] | several | 6.2.1.3 | - | -
rxn08456_c0: fatty-acid-CoA ligase (hexanoate transport via vectoral Co-A coupling) | ATP [cytosol] + CoA [cytosol] + H+ [extracellular space] + Hexanoate [extracellular space] => PPi [cytosol] + 2 H+ [cytosol] + AMP [cytosol] + Hexanoyl-CoA [cytosol] | several | 6.2.1.3 | - | -
rxn08457_c0: fatty-acid-CoA ligase (octanoate transport via vectoral Co-A coupling) | ATP [cytosol] + CoA [cytosol] + H+ [extracellular space] + octanoate [extracellular space] => PPi [cytosol] + 2 H+ [cytosol] + AMP [cytosol] + Octanoyl-CoA [cytosol] | several | 6.2.1.3 | - | -
rxn09447_c0: fatty-acid--CoA ligase (octadecynoate) | ATP + CoA + octadecynoate => PPi + AMP + Octadecynoyl-CoA | cytosol | 6.2.1.3 | - | -
rxn09456_c0: fatty-acyl-ACP hydrolase | H2O + Octadecanoyl-ACP => H+ + ACP + ocdca | cytosol | 3.1.2.14 | - | -
rxn10019_c0: fatty-acid--CoA ligase (Iso-C16:1) | ATP + CoA + Fatty acid (Iso-C16:1) <=> PPi + H+ + AMP + Iso-C16:1 CoA | cytosol | 6.2.1.3 | - | -
rxn10020_c0: fatty-acid--CoA ligase (anteiso-C17:1) | ATP + CoA + Fatty acid (Anteiso-C17:1) <=> PPi + H+ + AMP + Anteiso-C17:1 CoA | cytosol | 6.2.1.3 | - | -
rxn10021_c0: fatty-acid--CoA ligase (Iso-C17:1) | ATP + CoA + Fatty acid (Iso-C17:1) <=> PPi + H+ + AMP + Iso-C17:1 CoA | cytosol | 6.2.1.3 | - | -
rxn10404_c0: fatty-acid--CoA ligase (Iso-C14:0) | ATP + CoA + fa1 => PPi + AMP + Iso-C14:0 CoA | cytosol | 6.2.1.3 | - | -
rxn10405_c0: fatty-acid--CoA ligase (anteiso-C15:0) | ATP + CoA + fa4 => PPi + AMP + Anteiso-C15:0 CoA | cytosol | 6.2.1.3 | - | -
rxn10406_c0: fatty-acid--CoA ligase (Iso-C15:0) | ATP + CoA + fa3 => PPi + AMP + Iso-C15:0 CoA | cytosol | 6.2.1.3 | - | -
rxn10407_c0: fatty-acid--CoA ligase (Iso-C16:0) | ATP + CoA + fa6 => PPi + AMP + Iso-C16:0 CoA | cytosol | 6.2.1.3 | - | -
rxn10409_c0: fatty-acid--CoA ligase (Iso-C17:0) | ATP + CoA + fa11 => PPi + AMP + Iso-C17:0 CoA | cytosol | 6.2.1.3 | - | -
rxn12282_c0: acyl coa transferase (c18:1(c9)) | ATP + CoA + Oleate => PPi + H+ + AMP + cis-octadec-9-enoyl-coa | cytosol | 6.2.1.3 | - | -
rxn13667_c0: b-ketoacyl synthetase (Iso-C14:0) | 12 H+ + 8 NADPH + 4 Malonyl-acyl-carrierprotein- + Iso-C6:0 ACP => 4 H2O + 8 NADP + 4 CO2 + 4 ACP + Iso-C14:0 ACP | cytosol | 2.3.1.179, 2.3.1.41 | k141_48953_1227_166 | -
rxn13668_c0: b-ketoacyl synthetase (Iso-C15:0) | 12 H+ + 8 NADPH + 4 Malonyl-acyl-carrierprotein- + Iso-C7:0 ACP => 4 H2O + 8 NADP + 4 CO2 + 4 ACP + iso-C15:0 ACP | cytosol | 2.3.1.179, 2.3.1.41 | k141_48953_1227_166 | -
rxn13669_c0: b-ketoacyl synthetase (C15:0) | 15 H+ + 10 NADPH + 5 Malonyl-acyl-carrierprotein- + Fatty Acid (n-C5:0 ACP) => 5 H2O + 10 NADP + 5 CO2 + 5 ACP + pentadecanoyl-ACP (n-C15:0ACP) | cytosol | 2.3.1.179, 2.3.1.41 | k141_48953_1227_166 | -
rxn13671_c0: b-ketoacyl synthetase (Iso-C16:0) | 15 H+ + 10 NADPH + 5 Malonyl-acyl-carrierprotein- + Iso-C6:0 ACP => 5 H2O + 10 NADP + 5 CO2 + 5 ACP + Iso-C16:0 ACP | cytosol | 2.3.1.179, 2.3.1.41 | k141_48953_1227_166 | -
rxn13673_c0: b-ketoacyl synthetase (C17:0) | 18 H+ + 12 NADPH + 6 Malonyl-acyl-carrierprotein- + Fatty Acid (n-C5:0 ACP) => 6 H2O + 12 NADP + 6 CO2 + 6 ACP + heptadecanoyl-ACP (n-C17:0ACP) | cytosol | 2.3.1.179, 2.3.1.41 | k141_48953_1227_166 | -
rxn27984_c0: MALONYL-ACPDECARBOX-RXN | H+ + Malonyl-acyl-carrierprotein- => CO2 + Acetyl-ACP | cytosol | 2.3.1.179, 2.3.1.41 | k141_48953_1227_166 | -
rxn05347_c0: Acyl-[acyl-carrier-protein]:malonyl-[acyl-carrier-protein] C-acyltransferase (decarboxylating) | H+ + Malonyl-acyl-carrierprotein- + Acetyl-ACP => CO2 + Acetoacetyl-ACP + ACP | cytosol | 2.3.1.179, 2.3.1.41 | k141_48953_1227_166 or k141_65841_773_3 | -

Genes: k141_36052_391_1158, k141_75612_1238_495, k141_48953_1227_166, k141_65841_773_3